Cardiolipin Biosynthesis CL(18:1(9Z)/18:1(9Z)/20:3(8Z,11Z,14Z)/20:4(5Z,8Z,11Z,14Z)) (SMP0084803, PW085821)

Organism: Caenorhabditis elegans
Category: Metabolic

Summary:
Cardiolipin (CL) is an important component of the inner mitochondrial membrane where it constitutes about 20% of the total lipid composition. It is essential for the optimal function of numerous enzymes that are involved in mitochondrial energy metabolism (Wikipedia). Cardiolipin biosynthesis occurs mainly in the mitochondria, but there also exists an alternative synthesis route for CDP-diacylglycerol that takes place in the endoplasmic reticulum. This second route may supplement this pathway. All membrane-localized enzymes are coloured dark green in the image. First, dihydroxyacetone phosphate (or glycerone phosphate) from glycolysis is used by the cytosolic enzyme glycerol-3-phosphate dehydrogenase [NAD(+)] to synthesize sn-glycerol 3-phosphate. Second, the mitochondrial outer membrane enzyme glycerol-3-phosphate acyltransferase esterifies an acyl-group to the sn-1 position of sn-glycerol 3-phosphate to form 1-acyl-sn-glycerol 3-phosphate (lysophosphatidic acid or LPA). Third, the enzyme 1-acyl-sn-glycerol-3-phosphate acyltransferase converts LPA into phosphatidic acid (PA or 1,2-diacyl-sn-glycerol 3-phosphate) by esterifying an acyl-group to the sn-2 position of the glycerol backbone. PA is then transferred to the inner mitochondrial membrane to continue cardiolipin synthesis. Fourth, magnesium-dependent phosphatidate cytidylyltransferase catalyzes the conversion of PA into CDP-diacylglycerol. Fifth, CDP-diacylglycerol--glycerol-3-phosphate 3-phosphatidyltransferase synthesizes phosphatidylglycerophosphate (PGP). Sixth, phosphatidylglycerophosphatase and protein-tyrosine phosphatase dephosphorylates PGP to form phosphatidylglycerol (PG). Last, cardiolipin synthase catalyzes the synthesis of cardiolipin by transferring a phosphatidyl group from a second CDP-diacylglycerol to PG.

Proteins:
Probable glycerol-3-phosphate dehydrogenase 2 (gpdh-2, P34517); Probable cardiolipin synthase (CMP-forming) (crls-1, O01916); Uncharacterized protein (F13D11.3, Q19388); CDP-diacylglycerol--glycerol-3-phosphate 3-phosphatidyltransferase (pgs-1, Q9BL79); Phosphatidate cytidylyltransferase (cdgs-1, P53439); Putative 1-acyl-sn-glycerol-3-phosphate acyltransferase acl-1 (acl-1, Q93841); Probable glycerol-3-phosphate acyltransferase, mitochondrial (acl-6, Q22949)

Metabolites:
CDP-DG(18:1(9Z)/18:1(9Z)); CDP-DG(20:3(8Z,11Z,14Z)/20:4(5Z,8Z,11Z,14Z)); CL(18:1(9Z)/18:1(9Z)/20:3(8Z,11Z,14Z)/20:4(5Z,8Z,11Z,14Z)); Coenzyme A; Cytidine monophosphate; Cytidine triphosphate; Dihydroxyacetone phosphate; Glycerol 3-phosphate; Hydrogen Ion; LPA(18:1(9Z)/0:0); NAD; NADH; Oleoyl-CoA; PA(18:1(9Z)/18:1(9Z)); PG(18:1(9Z)/18:1(9Z)); PGP(18:1(9Z)/18:1(9Z)); Phosphate; Pyrophosphate; Water

Reactions:
1. NADH + Dihydroxyacetone phosphate + Hydrogen Ion => NAD + Glycerol 3-phosphate; catalysed by Glycerol-3-phosphate dehydrogenase [NAD(+)], cytoplasmic (gpdh-2)
2. Oleoyl-CoA + Glycerol 3-phosphate => Coenzyme A + LPA(18:1(9Z)/0:0); catalysed by Probable glycerol-3-phosphate acyltransferase, mitochondrial (acl-6)
3. LPA(18:1(9Z)/0:0) + Oleoyl-CoA => Coenzyme A + PA(18:1(9Z)/18:1(9Z)); catalysed by Putative 1-acyl-sn-glycerol-3-phosphate acyltransferase acl-1 (acl-1)
4. Transport: PA(18:1(9Z)/18:1(9Z)) [Mitochondrial Outer Membrane] => PA(18:1(9Z)/18:1(9Z)) [Mitochondrial Inner Membrane]
5. Cytidine triphosphate + PA(18:1(9Z)/18:1(9Z)) => CDP-DG(18:1(9Z)/18:1(9Z)) + Pyrophosphate; catalysed by Phosphatidate cytidylyltransferase (cdgs-1); EC 2.7.7.41
6. CDP-DG(18:1(9Z)/18:1(9Z)) + Glycerol 3-phosphate => Cytidine monophosphate + PGP(18:1(9Z)/18:1(9Z)); catalysed by CDP-diacylglycerol--glycerol-3-phosphate 3-phosphatidyltransferase (pgs-1); EC 2.7.8.5
7. Water + PGP(18:1(9Z)/18:1(9Z)) => PG(18:1(9Z)/18:1(9Z)) + Phosphate; catalysed by Uncharacterized protein (F13D11.3)
8. CDP-DG(20:3(8Z,11Z,14Z)/20:4(5Z,8Z,11Z,14Z)) + PG(18:1(9Z)/18:1(9Z)) => Cytidine monophosphate + CL(18:1(9Z)/18:1(9Z)/20:3(8Z,11Z,14Z)/20:4(5Z,8Z,11Z,14Z)); catalysed by Probable cardiolipin synthase (CMP-forming) (crls-1)

Linked pathways:
Glycolysis via Dihydroxyacetone phosphate